EMBL GEMs Enhydrobacter aerosaccus ATCC 27094: Transport, Outer Membrane
Organism: Enhydrobacter aerosaccus ATCC 27094
20 reactions and 6 genes.
The model file names no subsystems; reactions are grouped by the subsystem or pathway that their identifiers have in BiGG, VMH, KEGG or MetaCyc, so a group may be only a fragment of its pathway.

1. Ketogluconate transport via diffusion  extracellular to periplasm
   2-Dehydro-D-gluconate [extracellular space] <-> 2-Dehydro-D-gluconate [periplasm]

2. 3,4DHBZt2
   3,4-Dihydroxybenzoate [extracellular space] <-> 3,4-Dihydroxybenzoate [periplasm]

3. 3OXOADPt LPAREN ex RPAREN
   3-Oxoadipate [extracellular space] <-> 3-Oxoadipate [periplasm]

4. 4-Hydroxybenzoate transport (extracellular)
   4-Hydroxybenzoate [extracellular space] <-> 4-Hydroxybenzoate [periplasm]
   Genes: WP_085934414.1 or WP_085936050.1

5. Arsenate transporter (extracellular to periplasm)
   Arsenate [extracellular space] <-> Arsenate [periplasm]
   Genes: WP_085934414.1 or WP_085936050.1

6. Benzoate transport via diffusion (extracellular to periplasm)
   Benzoate [extracellular space] <-> Benzoate [periplasm]
   Genes: WP_085934414.1 or WP_085936050.1

7. Cromate transport via diffusion (extracellular to periplasm)
   Chromate [extracellular space] <-> Chromate [periplasm]
   Genes: WP_085934414.1 or WP_085936050.1

8. Fe-enterobactin transport via ton system (extracellular)
   Fe-enterobactin [extracellular space] + H+ [periplasm] -> H+ [cytosol] + Fe-enterobactin [periplasm]

9. Ferulate transport via diffusion  extracellular to periplasm
   Ferulate [extracellular space] <-> Ferulate [periplasm]

10. Guanine transport via diffusion (extracellular to periplasm)
   Guanine [extracellular space] <-> Guanine [periplasm]
   Genes: WP_085934414.1 or WP_085936050.1

11. 4-hydroxyphenylacetate transport via diffusion (extracellular to periplasm)
   4-Hydroxyphenylacetate [extracellular space] <-> 4-Hydroxyphenylacetate [periplasm]
   Genes: WP_085932712.1

12. Isobutyrate transport via diffusion (extracellular to periplasm)
   Isobutyrate [extracellular space] <-> Isobutyrate [periplasm]
   Genes: WP_085934414.1 or WP_085936050.1

13. Oxalate:Formate antiporter (extracellular to periplasm)
   Oxalate [extracellular space] <-> Oxalate [periplasm]
   Genes: WP_085934414.1 or WP_085936050.1

14. Salmochelin S4 Fe III transport via ton system extracellular
   H+ [periplasm] + Salmochelin-S4-Fe-III [extracellular space] -> H+ [cytosol] + Salmochelin-S4-Fe-III [periplasm]

15. Toluene  outer membrane porin transport
   Toluene [extracellular space] <-> Toluene [periplasm]
   Genes: WP_085934414.1 or WP_085936050.1

16. Vanillin transport via diffusion  extracellular to periplasm
   Vanillin [extracellular space] <-> Vanillin [periplasm]

17. Novobiocin transport via diffusion (extracellular to periplasm)
   Novobiocin [extracellular space] <-> Novobiocin [periplasm]
   Genes: none (spontaneous)

18. Novobiocin transport via TolC system
   H+ [periplasm] + Novobiocin [periplasm] -> H+ [cytosol] + Novobiocin [extracellular space]
   Genes: WP_085932994.1 and WP_085938126.1 and WP_085938127.1

19. Rifampin transport via diffusion (extracellular to periplasm)
   Rifampin [extracellular space] <-> Rifampin [periplasm]
   Genes: none (spontaneous)

20. Rifampin transport via TolC system
   H+ [periplasm] + Rifampin [periplasm] -> H+ [cytosol] + Rifampin [extracellular space]
   Genes: WP_085932994.1 and WP_085938126.1 and WP_085938127.1